ModelinRefCondition_2ahhmp_c (bgoli/cbmpy-dev): Sulfolipid Biosynthesis
Organism: an organism or community that the file does not name
10 reactions.
The model file names no subsystems; reactions are grouped by the subsystem or pathway that their identifiers have in BiGG, VMH, KEGG or MetaCyc, so a group may be only a fragment of its pathway.

- H+ + UDPglucose + Sulfite => H2O + UDP-6-sulfoquinovose in the cytosol. UDP-6-sulfo-6-deoxyglucose sulfohydrolase (EC 3.13.1.1), no gene assigned.
- H2O + 1,2-Diacyl-sn-glycerol (dioctadec-9-12-dienoyl, n-C18_2) + UDP-6-sulfoquinovose => H+ + UDP + Sulfoquinovosyldiacylglycerol (n-C18_2) in the cytosol. sulfoquinovosyltransferase  (n-C18_2), no gene assigned.
- H2O + 1,2-Diacyl-sn-glycerol (dioctadecanoyl, n-C18_0) + UDP-6-sulfoquinovose => H+ + UDP + Sulfoquinovosyldiacylglycerol (n-C18_0) in the cytosol. sulfoquinovosyltransferase  (n-C18_0), no gene assigned.
- H2O + 1,2-Diacyl-sn-glycerol (dioctadec-9-enoyl, n-C18_1) + UDP-6-sulfoquinovose => H+ + UDP + Sulfoquinovosyldiacylglycerol (n-C18_1) in the cytosol. sulfoquinovosyltransferase  (n-C18_1), no gene assigned.
- H2O + 1,2-Diacyl-sn-glycerol (dioctadec-6-9-12-15-tetraenoyl, n-C18_4) + UDP-6-sulfoquinovose => H+ + UDP + Sulfoquinovosyldiacylglycerol (n-C18_4) in the cytosol. sulfoquinovosyltransferase  (n-C18_4), no gene assigned.
- H2O + 1,2-Diacyl-sn-glycerol (dioctadec-9-12-15-trienoyl, n-C18_3) + UDP-6-sulfoquinovose => H+ + UDP + Sulfoquinovosyldiacylglycerol (n-C18_3) in the cytosol. sulfoquinovosyltransferase  (n-C18_3), no gene assigned.
- H2O + 1,2-Diacyl-sn-glycerol (dihexadec-9-enoyl, n-C16_1) + UDP-6-sulfoquinovose => H+ + UDP + Sulfoquinovosyldiacylglycerol (n-C16_1) in the cytosol. sulfoquinovosyltransferase  (n-C16_1), no gene assigned.
- H2O + 1,2-Diacyl-sn-glycerol (dihexadecanoyl, n-C16_0) + UDP-6-sulfoquinovose => H+ + UDP + Sulfoquinovosyldiacylglycerol (n-C16_0) in the cytosol. sulfoquinovosyltransferase  (n-C16_0), no gene assigned.
- H2O + 1,2-Diacyl-sn-glycerol (dioctadec-11-enoyl, n-C18_1) + UDP-6-sulfoquinovose => H+ + UDP + Sulfoquinovosyldiacylglycerol (n-C18_1) in the cytosol. sulfoquinovosyltransferase  (n-C18_1), no gene assigned.
- H2O + 1,2-Diacyl-sn-glycerol (dioctadec-6-9-12-trienoyl, n-C18_3) + UDP-6-sulfoquinovose => H+ + UDP + Sulfoquinovosyldiacylglycerol (n-C18_3) in the cytosol. sulfoquinovosyltransferase  (n-C18_3), no gene assigned.